Pyrimidine metabolism in Bacillus anthracis (strain A0248)
Subsystem of Path2Models BMID000000141854, a genome-scale metabolic model of Bacillus anthracis (strain A0248). It holds 70 reactions and 60 genes.
The model assigns no subsystems; reactions are grouped by the KEGG pathway of their KEGG reaction, so a group may be only a fragment of its pathway. Arrows are two-way because the pipeline did not curate directions.

- UDP + ADP ⇌ ATP + UMP(2-) in the intracellular. ATP:UMP phosphotransferase (EC 2.7.4.14, 2.7.4.22, 2.7.4.25, 2.7.4.4), encoded by BAA_1868 or BAA_3986 or BAA_1587. KEGG R00158.
- uracil + 5-phosphoribosyl diphosphate ⇌ diphosphate(3-) + UMP(2-) in the intracellular. UMP:diphosphate phospho-alpha-D-ribosyltransferase (EC 2.4.2.9), encoded by BAA_4055 or BAA_5585. KEGG R00966.
- orotate + 5-phosphoribosyl diphosphate ⇌ diphosphate(3-) + orotidine 5'-phosphate(3-) in the intracellular. Orotidine-5'-phosphate:diphosphate phospho-alpha-D-ribosyl-transferase (EC 2.4.2.10), encoded by BAA_4044. KEGG R01870.
- H(+) + orotidine 5'-phosphate(3-) ⇌ CO(2) + UMP(2-) in the intracellular. orotidine-5'-phosphate carboxy-lyase (UMP-forming) (EC 4.1.1.23), encoded by BAA_4045. KEGG R00965.
- H(+) + ADP + UMP(2-) ⇌ uridine + ATP in the intracellular. ATP:uridine 5'-phosphotransferase (EC 2.7.1.48), encoded by BAA_3062 or BAA_3120 or BAA_4628. KEGG R00964.
- 2 H(+) + UDP + UMP(2-) ⇌ UTP (3-) + uridine in the intracellular. UTP:uridine 5'-phosphotransferase (EC 2.7.1.48), encoded by BAA_3062 or BAA_3120 or BAA_4628. KEGG R00967.
- H(+) + uridine + GTP ⇌ H(+) + GDP(2-) + UMP(2-) in the intracellular. GTP:uridine 5'-phosphotransferase (EC 2.7.1.48), encoded by BAA_3062 or BAA_3120 or BAA_4628. KEGG R00968.
- H(+) + cytidine + GTP ⇌ H(+) + GDP(2-) + CMP in the intracellular. GTP:cytidine 5'-phosphotransferase (EC 2.7.1.-, 2.7.1.48), encoded by BAA_3062 or BAA_3120 or BAA_4628. KEGG R00517.
- 2 H(+) + UMP(2-) + IDP ⇌ uridine + ITP(3-) in the intracellular. ITP:uridine 5'-phosphotransferase (EC 2.7.1.48), encoded by BAA_3062 or BAA_3120 or BAA_4628. KEGG R00970.
- 2 H(+) + CMP + IDP ⇌ cytidine + ITP(3-) in the intracellular. ITP:cytidine 5'-phosphotransferase (EC 2.7.1.48), encoded by BAA_3062 or BAA_3120 or BAA_4628. KEGG R00962.
- H(+) + CMP + ADP ⇌ ATP + cytidine in the intracellular. ATP:cytidine 5'-phosphotransferase (EC 2.7.1.-, 2.7.1.48, 2.7.1.76), encoded by BAA_3062 or BAA_3120 or BAA_4628. KEGG R00513.
- 2 H(+) + UDP + CMP ⇌ UTP (3-) + cytidine in the intracellular. UTP:cytidine 5'-phosphotransferase (EC 2.7.1.48), encoded by BAA_3062 or BAA_3120 or BAA_4628. KEGG R00516.
- H(+) + CMP + dADP ⇌ dATP + cytidine in the intracellular. dATP:cytidine 5'-phosphotransferase (EC 2.7.1.48), encoded by BAA_3062 or BAA_3120 or BAA_4628. KEGG R01548.
- 2 H(+) + CMP + dGDP ⇌ cytidine + dGTP(3-) in the intracellular. dGTP:cytidine 5'-phosphotransferase (EC 2.7.1.48), encoded by BAA_3062 or BAA_3120 or BAA_4628. KEGG R02091.
- 2 H(+) + dTDP + CMP ⇌ cytidine + dTTP(3-) in the intracellular. dTTP:cytidine 5'-phosphotransferase (EC 2.7.1.48), encoded by BAA_3062 or BAA_3120 or BAA_4628. KEGG R02096.
- 2 H(+) + CMP + dCDP ⇌ cytidine + dCTP(3-) in the intracellular. dCTP:cytidine 5'-phosphotransferase (EC 2.7.1.48), encoded by BAA_3062 or BAA_3120 or BAA_4628. KEGG R02371.
- 2 H(+) + CMP + dUDP ⇌ cytidine + dUTP(3-) in the intracellular. dUTP:cytidine 5'-phosphotransferase (EC 2.7.1.48), encoded by BAA_3062 or BAA_3120 or BAA_4628. KEGG R02372.
- H2O + CMP ⇌ cytidine + phosphate in the intracellular. Cytidine-5'-monophosphate phosphohydrolase (EC 3.1.3.1, 3.1.3.2, 3.1.3.5), encoded by BAA_3213 or BAA_4343. KEGG R00511.
- H(+) + H2O + cytidine ⇌ NH4(+) + uridine in the intracellular. Cytidine aminohydrolase (EC 3.5.4.5), encoded by BAA_1963 or BAA_2915 or BAA_3723 or BAA_4545. KEGG R01878.
- 2 H(+) + CTP(3-) + ADP + phosphate ⇌ UTP (3-) + NH4(+) + ATP in the intracellular. UTP:ammonia ligase (ADP-forming) (EC 6.3.4.2), encoded by BAA_5608. KEGG R00571.
- H(+) + H2O + dCMP(2-) ⇌ NH4(+) + dUMP in the intracellular. dCMP aminohydrolase (EC 3.5.4.12, 3.5.4.14), encoded by BAA_4571. KEGG R01663.
- H(+) + (6R)-5,10-methylenetetrahydrofolate + dUMP + NADPH ⇌ dTMP + NADP(+) + (6S)-5,6,7,8-tetrahydrofolate in the intracellular. 5,10-methylenetetrahydrofolate,NADPH:dUMP C-methyltransferase (EC 2.1.1.148), encoded by BAA_3835. KEGG R06613.
- (6R)-5,10-methylenetetrahydrofolate + dUMP ⇌ dTMP + dihydrofolate(2-) in the intracellular. 5,10-Methylenetetrahydrofolate:dUMP C-methyltransferase (EC 2.1.1.45), encoded by BAA_2300. KEGG R02101.
- dTDP + ADP ⇌ dTMP + ATP in the intracellular. ATP:dTMP phosphotransferase (EC 2.7.4.12, 2.7.4.9), encoded by BAA_0039. KEGG R02094.
- H2O + dTMP ⇌ thymidine + phosphate in the intracellular. Thymidylate 5'-phosphohydrolase (EC 3.1.3.35, 3.1.3.5), encoded by BAA_3213 or BAA_4343. KEGG R01569.
- H(+) + dTMP + ADP ⇌ ATP + thymidine in the intracellular. ATP:thymidine 5'-phosphotransferase (EC 2.7.1.21), encoded by BAA_5600. KEGG R01567.
- H(+) + thioredoxin disulfide + NADPH ⇌ thioredoxin + NADP(+) in the intracellular. NADPH:oxidized-thioredoxin oxidoreductase (EC 1.6.4.5, 1.8.1.9), encoded by BAA_0409 or BAA_1585 or BAA_5196 or BAA_5417. KEGG R02016.
- thioredoxin + UDP ⇌ thioredoxin disulfide + H2O + dUDP in the intracellular. 2'-Deoxyuridine 5'-diphosphate:oxidized-thioredoxin 2'-oxidoreductase (EC 1.17.4.1), encoded by BAA_1438 or BAA_1440 or BAA_1441. KEGG R02018.
- 2 H(+) + dUDP + UMP(2-) ⇌ uridine + dUTP(3-) in the intracellular. dUTP:uridine 5'-phosphotransferase (EC 2.7.1.48), encoded by BAA_3062 or BAA_3120 or BAA_4628. KEGG R02332.
- thioredoxin disulfide + H2O + dUTP(3-) ⇌ UTP (3-) + thioredoxin in the intracellular. 2'-Deoxyuridine 5'-triphosphate:oxydized-thioredoxin 2'-oxidoreductase (EC 1.17.4.2), encoded by BAA_3692. KEGG R02023.
- thioredoxin + CTP(3-) ⇌ thioredoxin disulfide + H2O + dCTP(3-) in the intracellular. 2'-Deoxyuridine 5'-triphosphate:oxydized-thioredoxin 2'-oxidoreductase (EC 1.17.4.2), encoded by BAA_3692. KEGG R02022.
- 2 H(+) + dCDP + UMP(2-) ⇌ uridine + dCTP(3-) in the intracellular. dCTP:uridine 5'-phosphotransferase (EC 2.7.1.48), encoded by BAA_3062 or BAA_3120 or BAA_4628. KEGG R02327.
- H(+) + ATP + dCDP ⇌ dCTP(3-) + ADP in the intracellular. ATP:dCDP phosphotransferase (EC 2.7.4.6), encoded by BAA_1605. KEGG R02326.
- diphosphate(3-) + DNA ⇌ dCTP(3-) + DNA in the intracellular. Deoxycytidine triphosphate:DNA deoxynucleotidyltransferase (DNA-directed) (EC 2.7.7.7), encoded by BAA_0002 or BAA_0026 or BAA_0040 or BAA_2748 or BAA_3700 or BAA_3979 or BAA_4567 or BAA_4842 or BAA_4860. KEGG R00377.
- diphosphate(3-) + DNA ⇌ dTTP(3-) + DNA in the intracellular. deoxythymidine triphosphate:DNA deoxynucleotidyltransferase (DNA-directed) (EC 2.7.7.7), encoded by BAA_0002 or BAA_0026 or BAA_0040 or BAA_2748 or BAA_3700 or BAA_3979 or BAA_4567 or BAA_4842 or BAA_4860. KEGG R00378.
- 2 H(+) + dTDP + UMP(2-) ⇌ uridine + dTTP(3-) in the intracellular. dTTP:uridine 5'-phosphotransferase (EC 2.7.1.48), encoded by BAA_3062 or BAA_3120 or BAA_4628. KEGG R02097.
- H(+) + dTDP + ATP ⇌ dTTP(3-) + ADP in the intracellular. ATP:dTDP phosphotransferase (EC 2.7.4.6), encoded by BAA_1605. KEGG R02093.
- H(+) + dADP + UMP(2-) ⇌ dATP + uridine in the intracellular. dATP:uridine 5'-phosphotransferase (EC 2.7.1.48), encoded by BAA_3062 or BAA_3120 or BAA_4628. KEGG R01549.
- 2 H(+) + dGDP + UMP(2-) ⇌ uridine + dGTP(3-) in the intracellular. dGTP:uridine 5'-phosphotransferase (EC 2.7.1.48), encoded by BAA_3062 or BAA_3120 or BAA_4628. KEGG R01880.
- H2O + UMP(2-) ⇌ uridine + phosphate in the intracellular. Uridine 5'-monophosphate phosphohydrolase (EC 3.1.3.1, 3.1.3.2, 3.1.3.25, 3.1.3.31, 3.1.3.5, 3.1.4.16), encoded by BAA_3213 or BAA_4343. KEGG R00963.
- thioredoxin + CDP ⇌ thioredoxin disulfide + H2O + dCDP in the intracellular. 2'-Deoxycytidine diphosphate:oxidized-thioredoxin 2'-oxidoreductase (EC 1.17.4.1), encoded by BAA_1438 or BAA_1440 or BAA_1441. KEGG R02024.
- dCDP + ADP ⇌ dCMP(2-) + ATP in the intracellular. ATP:dCMP phosphotransferase (EC 2.7.4.14, 2.7.4.25, 2.7.4.-), encoded by BAA_1587. KEGG R01665.
- H(+) + dCMP(2-) + ADP ⇌ ATP + 2'-deoxycytidine in the intracellular. ATP:deoxycitidine 5'-phosphotransferase (EC 2.7.1.145, 2.7.1.21, 2.7.1.74, 2.7.1.76), encoded by BAA_0021. KEGG R01666.
- H2O + dCMP(2-) ⇌ 2'-deoxycytidine + phosphate in the intracellular. 2'-Deoxycytidine 5'-monophosphate phosphohydrolase (EC 3.1.3.-, 3.1.3.5), encoded by BAA_3213 or BAA_4343. KEGG R01664.
- H(+) + H2O + 2'-deoxycytidine ⇌ NH4(+) + 2'-deoxyuridine in the intracellular. Deoxycytidine aminohydrolase (EC 3.5.4.14, 3.5.4.5), encoded by BAA_1963 or BAA_2915 or BAA_3723 or BAA_4545. KEGG R02485.
- H(+) + dUMP + ADP ⇌ ATP + 2'-deoxyuridine in the intracellular. ATP:deoxyuridine 5'-phosphotransferase (EC 2.7.1.21, 2.7.1.76), encoded by BAA_5600. KEGG R02099.
- 2'-deoxyuridine + phosphate ⇌ uracil + 2-deoxy-alpha-D-ribose 1-phosphate(2-) in the intracellular. deoxyuridine:orthophosphate 2-deoxy-D-ribosyltransferase (EC 2.4.2.1, 2.4.2.2, 2.4.2.23, 2.4.2.4), encoded by BAA_1551 or BAA_4329. KEGG R02484.
- H2O + dCDP ⇌ H(+) + dCMP(2-) + phosphate in the intracellular. dCDP nucleotidohydrolase (EC 3.6.1.12, 3.6.1.15, 3.6.1.19, 3.6.1.6, 3.6.1.9), encoded by BAA_1587. KEGG R01667.
- diphosphate(3-) + A 3'-phosphopolynucleotide ⇌ UTP (3-) + A 3'-phosphopolynucleotide in the intracellular. UTP:RNA uridylyltransferase (EC 2.7.7.48, 2.7.7.52, 2.7.7.6), encoded by BAA_0118 or BAA_0119 or BAA_0153 or BAA_4032 or BAA_5609. KEGG R00443.
- UDP + A 3'-phosphopolynucleotide ⇌ A 3'-phosphopolynucleotide + phosphate in the intracellular. polyribonucleotide:phosphate uridylyltransferase (EC 2.7.7.8), encoded by BAA_3969. KEGG R00438.
- A 3'-phosphopolynucleotide + CTP(3-) ⇌ diphosphate(3-) + A 3'-phosphopolynucleotide in the intracellular. CTP:RNA cytidylyltransferase (DNA-directed) (EC 2.7.7.48, 2.7.7.6), encoded by BAA_0118 or BAA_0119 or BAA_0153 or BAA_4032 or BAA_5609. KEGG R00442.
- CDP + A 3'-phosphopolynucleotide ⇌ A 3'-phosphopolynucleotide + phosphate in the intracellular. polyribonucleotide:phosphate cytidylyltransferase (EC 2.7.7.8), encoded by BAA_3969. KEGG R00440.
- H2O + dUTP(3-) ⇌ H(+) + diphosphate(3-) + dUMP in the intracellular. dUTP nucleotidohydrolase (EC 3.6.1.19, 3.6.1.23), encoded by BAA_4136 or BAA_4731. KEGG R02100.
- dUDP + ADP ⇌ dUMP + ATP in the intracellular. ATP:dUMP phosphotransferase (EC 2.7.4.14, 2.7.4.22, 2.7.4.25, 2.7.4.4, 2.7.4.9, 2.7.4.-), encoded by BAA_0039. KEGG R02098.
- H(+) + diphosphate(3-) + UMP(2-) ⇌ UTP (3-) + H2O in the intracellular. Uridine triphosphate pyrophosphohydrolase (EC 3.1.3.31, 3.1.4.1, 3.6.1.19, 3.6.1.23, 3.6.1.8, 3.6.1.9), encoded by BAA_4731. KEGG R00662.
- H(+) + UDP + ATP ⇌ UTP (3-) + ADP in the intracellular. ATP:UDP phosphotransferase (EC 2.7.4.6), encoded by BAA_1605. KEGG R00156.
- 2 H(+) + CTP(3-) + ADP + L-glutamate + phosphate ⇌ UTP (3-) + H2O + ATP + L-glutamine zwitterion in the intracellular. UTP:L-glutamine amido-ligase (ADP-forming) (EC 6.3.4.2), encoded by BAA_5608. KEGG R00573.
- H2O + 2 ATP + L-glutamine zwitterion + bicarbonate ⇌ 2 H(+) + carbamoyl phosphate(2-) + 2 ADP + L-glutamate + phosphate in the intracellular. hydrogen-carbonate:L-glutamine amido-ligase (ADP-forming, carbamate-phosphorylating) (EC 6.3.5.5), encoded by BAA_4048 or BAA_4049. KEGG R00575.
- H(+) + N-carbamoyl-L-aspartate(2-) + phosphate ⇌ carbamoyl phosphate(2-) + L-aspartate(1-) in the intracellular. carbamoyl-phosphate:L-aspartate carbamoyltransferase (EC 2.1.3.2), encoded by BAA_4051. KEGG R01397.
- H(+) + ATP + dUDP ⇌ dUTP(3-) + ADP in the intracellular. ATP:dUDP phosphotransferase (EC 2.7.4.6), encoded by BAA_1605. KEGG R02331.
- cytidine + phosphate ⇌ alpha-D-ribose 1-phosphate(2-) + cytosine in the intracellular. Cytidine:orthophosphate alpha-D-ribosyltransferase (EC 2.4.2.2), encoded by BAA_1962 or BAA_4328. KEGG R02296.
- H2O + cytidine ⇌ beta-D-ribose + cytosine in the intracellular. Cytidine ribohydrolase (EC 3.2.2.1, 3.2.2.3, 3.2.2.8), encoded by BAA_1962 or BAA_4328. KEGG R02137.
- orotate + succinate(2-) ⇌ (S)-dihydroorotate + fumarate(2-) in the intracellular. (S)-dihydroorotate:fumarate oxidoreductase (EC 1.3.98.1), encoded by BAA_4046. KEGG R01867.
- H2O + (S)-dihydroorotate ⇌ H(+) + N-carbamoyl-L-aspartate(2-) in the intracellular. (S)-dihydroorotate amidohydrolase (EC 3.5.2.3), encoded by BAA_4050 or BAA_5113. KEGG R01993.
- orotate + a quinol ⇌ a quinone + (S)-dihydroorotate in the intracellular. (S)-dihydroorotate:quinone oxidoreductase (EC 1.3.5.2), encoded by BAA_4046. KEGG R01868.
- H(+) + NADH(2-) + orotate ⇌ (S)-dihydroorotate + NAD(+) in the intracellular. (S)-dihydroorotate:NAD+ oxidoreductase (EC 1.3.1.14, 1.3.3.2, 1.3.99.11), encoded by BAA_4046. KEGG R01869.
- H(+) + CDP + ATP ⇌ CTP(3-) + ADP in the intracellular. ATP:CDP phosphotransferase (EC 2.7.4.3, 2.7.4.6), encoded by BAA_1605. KEGG R00570.
- CDP + ADP ⇌ ATP + CMP in the intracellular. ATP:CMP phosphotransferase (EC 2.7.4.14, 2.7.4.25, 2.7.4.3), encoded by BAA_1587. KEGG R00512.
- H2O + 2',3'-cyclic UMP ⇌ H(+) + 3'-UMP in the intracellular. 2',3'-Cyclic UMP 3'-nucleotidohydrolase (EC 3.1.4.16), encoded by BAA_4367. KEGG R03538.
- H2O + 2',3'-cyclic CMP ⇌ H(+) + 3'-CMP in the intracellular. 2',3'-Cyclic CMP 3'-nucleotidohydrolase (EC 3.1.4.16), encoded by BAA_4367. KEGG R03929.

Genes: BAA_1438, BAA_1440, BAA_1441, BAA_1868, BAA_3986, BAA_1587, BAA_3835, BAA_4048, BAA_4049, BAA_4051, BAA_4050, BAA_5113, BAA_4046, BAA_4044, BAA_3969, BAA_0118, BAA_0119, BAA_0153, BAA_4032, BAA_5609, BAA_1605, BAA_5608, BAA_4055, BAA_5585, BAA_3062, BAA_3120, BAA_4628, BAA_3213, BAA_4343, BAA_1963, BAA_2915, BAA_3723, BAA_4545, BAA_1962, BAA_4328, BAA_0409, BAA_1585, BAA_5196, BAA_5417, BAA_3692, BAA_0002, BAA_0026, BAA_0040, BAA_2748, BAA_3700, BAA_3979, BAA_4567, BAA_4842, BAA_4860, BAA_0021, BAA_4571, BAA_4136, BAA_4731, BAA_0039, BAA_5600, BAA_1551, BAA_4329, BAA_2300, BAA_4045, BAA_4367